AGORA2 Staphylococcus epidermidis NIHLM057: Phenylpropanoid biosynthesis
Organism: Staphylococcus epidermidis NIHLM057
4 reactions and 2 genes.

- Coniferaldehyde + H2O + NADP+ <=> Ferulate + 2 H+ + NADPH in the cytosol. Coniferyl aldehyde:NADP oxidoreductase, encoded by HMPREF9989_RS06680 or WP_002457801.1.
- Coniferaldehyde + H2O + NAD+ <=> Ferulate + 2 H+ + NADH in the cytosol. Coniferyl aldehyde:NAD oxidoreductase, encoded by WP_002457801.1 or HMPREF9989_RS06680.
- H2O + NADP+ + Sinapaldehyde <=> 2 H+ + NADPH + Sinapate in the cytosol. sinapoyl aldehyde:NADP oxidoreductase, encoded by WP_002457801.1 or HMPREF9989_RS06680.
- H2O + NAD+ + Sinapaldehyde <=> 2 H+ + NADH + Sinapate in the cytosol. sinapoyl aldehyde:NAD oxidoreductase, encoded by HMPREF9989_RS06680 or WP_002457801.1.